One subsystem of 168.12 (emmamglass/PATHGENN), a genome-scale metabolic model of Treponema pallidum subsp. pertenue: 8 reactions and 9 genes.
The model file names no subsystems; reactions are grouped by the subsystem or pathway that their identifiers have in BiGG, VMH, KEGG or MetaCyc, so a group may be only a fragment of its pathway.
Identifiers like cbe:Cbei_4352 are KEGG genes, often of other species, which seem to stand in for this genome's matching genes.

- 2-Oxosuccinamate + H2O <-> Oxaloacetate + NH3 in the cytosol. 2-Oxosuccinamate amidohydrolase (EC 3.5.1.-, 3.5.1.3), encoded by cbe:Cbei_4352 or hgn:E6W36_08880.
- L-Aspartate + 2-Oxoglutarate <-> L-Glutamate + Oxaloacetate in the cytosol. 2-oxoglutarate-glutamate aminotransferase (EC 2.6.1.1), encoded by tpu:TPADAL_0223.
- NADP + 2 L-Glutamate <-> 2-Oxoglutarate + L-Glutamine + NADPH + H+ in the cytosol. GOGAT (EC 1.4.1.13), encoded by tpc:TPECDC2_0735 or alq:C7Y71_011710.
- H2O + NADP + L-Glutamate <-> NADPH + NH3 + 2-Oxoglutarate + H+ in the cytosol. Glutamate Dehydrogenase 2 (EC 1.4.1.3, 1.4.1.4), encoded by tpc:TPECDC2_0735 or alq:C7Y71_011710.
- 2-Oxoglutaramate + H2O <-> NH3 + 2-Oxoglutarate in the cytosol. 2-Oxoglutaramate amidohydrolase (EC 3.5.1.-, 3.5.1.111, 3.5.1.3), encoded by cbe:Cbei_4352 or hgn:E6W36_08880.
- H2O + L-Glutamine -> NH3 + L-Glutamate in the cytosol. GLUN (EC 3.5.1.2, 3.5.1.38, 6.3.5.4), encoded by haxi:HAALTHF_04080n or ctc:CTC_01706.
- L-Glutamine + D-fructose-6-phosphate <-> D-Glucosamine phosphate + L-Glutamate in the cytosol. Glucosamine--Fructose-6-Phosphate Aminotransferase (Isomerizing) (EC 2.6.1.16), encoded by tpc:TPECDC2_0861.
- ATP + NH3 + L-Aspartate -> L-Asparagine + PPi + AMP + 2 H+ in the cytosol. L-Aspartate:ammonia ligase (AMP-forming) (EC 6.3.1.1, 6.3.5.4), encoded by tpc:TPECDC2_0556.

Genes: tpc:TPECDC2_0735, alq:C7Y71_011710, cbe:Cbei_4352, hgn:E6W36_08880, haxi:HAALTHF_04080n, ctc:CTC_01706, tpu:TPADAL_0223, tpc:TPECDC2_0861, tpc:TPECDC2_0556

Subsystem: Alanine, aspartate and glutamate metabolism